Path2Models BMID000000140540: Pyruvate metabolism
Organism: Alkalilimnicola ehrlichei (strain MLHE-1)
39 reactions and 61 genes.
The model assigns no subsystems; reactions are grouped by the KEGG pathway of their KEGG reaction, so a group may be only a fragment of its pathway. Arrows are two-way because the pipeline did not curate directions.

1. Acetyl-CoA:acetyl-CoA C-acetyltransferase (MNXR341_i), EC 2.3.1.16, 2.3.1.9
   CoA + acetoacetyl-CoA(4-) ⇌ 2 acetyl-CoA(4-)  (intracellular)
   Genes: Mlg_0688 or Mlg_2706

2. acetyl-CoA:enzyme N6-(dihydrolipoyl)lysine S-acetyltransferase (MNXR15075_i), EC 2.3.1.12
   dihydrolipoylprotein + acetyl-CoA(4-) ⇌ CoA + [Dihydrolipoyllysine-residue acetyltransferase] S-acetyldihydrolipoyllysine  (intracellular)
   Genes: Mlg_0270 or Mlg_2595 or Mlg_0269 or Mlg_0271 or Mlg_1181 or Mlg_2596 or Mlg_2607

3. R03270 (MNXR59470_i), EC 1.2.4.1
   H(+) + [Dihydrolipoyllysine-residue acetyltransferase] S-acetyldihydrolipoyllysine + Thiamine diphosphate ⇌ 2-Hydroxyethyl-ThPP + Enzyme N6-(lipoyl)lysine  (intracellular)
   Genes: Mlg_0269 or Mlg_2596 or Mlg_0270 or Mlg_0271 or Mlg_1181 or Mlg_2595 or Mlg_2607

4. pyruvate:thiamin diphosphate acetaldehydetransferase (decarboxylating) (MNXR59103_i), EC 1.2.4.1, 2.2.1.6, 4.1.1.1
   H(+) + H(+) + pyruvate + Thiamine diphosphate ⇌ CO(2) + 2-Hydroxyethyl-ThPP  (intracellular)
   Genes: Mlg_0269 or Mlg_2596 or Mlg_0543 or Mlg_2038 or Mlg_0270 or Mlg_0271 or Mlg_1181 or Mlg_2595 or Mlg_2607 or MetaCyc_GHAX_270_MONOMER

5. ATP:oxaloacetate carboxy-lyase (transphosphorylating;phosphoenolpyruvate-forming) (MNXR4383_i), EC 4.1.1.49
   CO(2) + ADP + phosphoenolpyruvate ⇌ ATP + oxaloacetate  (intracellular)
   Genes: Mlg_2591 or Mlg_0261 or MetaCyc_GHAX_2644_MONOMER

6. (S)-malate:NAD+ oxidoreductase (MNXR3464_i), EC 1.1.1.299, 1.1.1.37, 1.1.1.38
   H(+) + NADH(2-) + oxaloacetate ⇌ NAD(+) + (S)-malate  (intracellular)
   Genes: Mlg_0487 or MetaCyc_GHAX_504_MONOMER

7. (S)-malate hydro-lyase (fumarate-forming) (MNXR2338_i), EC 4.2.1.2
   H2O + fumarate(2-) ⇌ (S)-malate  (intracellular)
   Genes: Mlg_1359 or Mlg_2412 or MetaCyc_GHAX_1394_MONOMER or MetaCyc_GHAX_2464_MONOMER

8. (S)-Malate:NADP+ oxidoreductase(oxaloacetate-decarboxylating) (MNXR3471_i), EC 1.1.1.38, 1.1.1.39, 1.1.1.40, 4.1.1.3
   CO(2) + pyruvate + NADPH ⇌ NADP(+) + (S)-malate  (intracellular)
   Genes: Mlg_0246 or MetaCyc_GHAX_247_MONOMER

9. acetyl-CoA:glyoxylate C-acetyltransferase (thioester-hydrolysing, carboxymethyl-forming) (MNXR3388_i), EC 2.3.3.9, 4.1.3.2
   H2O + acetyl-CoA(4-) + glyoxylate ⇌ H(+) + CoA + (S)-malate  (intracellular)
   Genes: Mlg_1646 or MetaCyc_GHAX_1690_MONOMER

10. (S)-malate:NAD+ oxidoreductase (decarboxylating) (MNXR3470_i), EC 1.1.1.38, 1.1.1.39, 1.1.1.40, 4.1.1.3
   NAD(+) + (S)-malate ⇌ NADH(2-) + CO(2) + pyruvate  (intracellular)
   Genes: Mlg_0246 or MetaCyc_GHAX_247_MONOMER

11. phosphate:oxaloacetate carboxy-lyase (adding phosphate;phosphoenolpyruvate-forming) (MNXR4381_i), EC 4.1.1.31
   H(+) + oxaloacetate + phosphate ⇌ CO(2) + H2O + phosphoenolpyruvate  (intracellular)
   Genes: Mlg_0261 or Mlg_2591

12. pyruvate:ferredoxin 2-oxidoreductase (CoA-acetylating) (MNXR56605_i), EC 1.2.7.-, 1.2.7.1
   H(+) + CO(2) + reduced ferredoxin + acetyl-CoA(4-) ⇌ CoA + oxidized ferredoxin + pyruvate  (intracellular)
   Genes: Mlg_0269 or Mlg_0270 or Mlg_0271 or Mlg_1181 or Mlg_2595 or Mlg_2596 or Mlg_2607

13. ATP:pyruvate 2-O-phosphotransferase (MNXR4545_i), EC 2.7.1.40
   pyruvate + ATP ⇌ H(+) + ADP + phosphoenolpyruvate  (intracellular)
   Genes: Mlg_2843 or Mlg_1248 or Mlg_1890 or MetaCyc_GHAX_2899_MONOMER

14. ATP:pyruvate,water phosphotransferase (MNXR4414_i), EC 2.7.9.2
   H2O + pyruvate + ATP ⇌ 2 H(+) + AMP + phosphoenolpyruvate + phosphate  (intracellular)
   Genes: Mlg_1890 or Mlg_2843 or MetaCyc_GHAX_2169_MONOMER or MetaCyc_GHAX_1934_MONOMER

15. NTP:pyruvate O2-phosphotransferase (MNXR15015_i), EC 2.7.1.40
   pyruvate + ribonucleoside triphosphate ⇌ ribonucleoside diphosphate + phosphoenolpyruvate  (intracellular)
   Genes: Mlg_2843 or Mlg_1890

16. GTP:oxaloacetate carboxy-lyase (adding GTP;phosphoenolpyruvate-forming) (MNXR55831_i), EC 4.1.1.32
   H(+) + oxaloacetate + GTP ⇌ CO(2) + GDP(2-) + phosphoenolpyruvate  (intracellular)
   Genes: Mlg_0261 or Mlg_2591

17. ITP:oxaloacetate carboxy-lyase (adding ITP; phosphoenolpyruvate-forming) (MNXR57656_i), EC 4.1.1.32, 4.1.1.49
   H(+) + CO(2) + phosphoenolpyruvate + IDP ⇌ ITP(3-) + oxaloacetate  (intracellular)
   Genes: Mlg_0261 or Mlg_2591

18. (S)-malate:NADP+ oxidoreductase (MNXR3468_i), EC 1.1.1.299, 1.1.1.82
   H(+) + oxaloacetate + NADPH ⇌ NADP(+) + (S)-malate  (intracellular)
   Genes: Mlg_0487

19. Acetaldehyde:NADP+ oxidoreductase (MNXR658_i), EC 1.2.1.3, 1.2.1.4, 1.2.1.5
   H2O + NADP(+) + acetaldehyde ⇌ 2 H(+) + acetate + NADPH  (intracellular)
   Genes: Mlg_2726

20. Acetaldehyde:NAD+ oxidoreductase (MNXR657_i), EC 1.17.1.4, 1.2.1.18, 1.2.1.19, 1.2.1.21, 1.2.1.22, 1.2.1.24, 1.2.1.28, 1.2.1.3, 1.2.1.31, 1.2.1.32, 1.2.1.36, 1.2.1.39, 1.2.1.41, 1.2.1.46, 1.2.1.47, 1.2.1.48, 1.2.1.5, 1.2.1.69, 1.2.1.8, 1.5.1.12
   H2O + acetaldehyde + NAD(+) ⇌ 2 H(+) + NADH(2-) + acetate  (intracellular)
   Genes: Mlg_2726 or MetaCyc_GHAX_2413_MONOMER

21. ATP:acetate phosphotransferase (MNXR390_i), EC 2.7.2.1, 2.7.2.15
   acetyl phosphate(2-) + ADP ⇌ acetate + ATP  (intracellular)
   Genes: Mlg_2377 or MetaCyc_GHAX_2429_MONOMER

22. ATP:acetate adenylyltransferase (MNXR56306_i), EC 6.2.1.1
   H(+) + acetate + ATP ⇌ diphosphate(3-) + acetyl AMP  (intracellular)
   Genes: Mlg_0673 or Mlg_2597

23. acetyl adenylate:CoA acetyltransferase (MNXR56276_i), EC 6.2.1.1
   H(+) + AMP + acetyl-CoA(4-) ⇌ CoA + acetyl AMP  (intracellular)
   Genes: Mlg_0673 or Mlg_2597

24. diphosphate:acetate phosphotransferase (MNXR8294_i), EC 2.7.2.12
   acetyl phosphate(2-) + phosphate ⇌ diphosphate(3-) + acetate  (intracellular)
   Genes: Mlg_2377

25. Acetyl phosphate phosphohydrolase (MNXR461_i), EC 3.6.1.7
   H2O + acetyl phosphate(2-) ⇌ H(+) + acetate + phosphate  (intracellular)
   Genes: Mlg_0522

26. Acetate:CoA ligase (ADP-forming) (MNXR9724_i), EC 6.2.1.13
   CoA + acetate + ATP ⇌ acetyl-CoA(4-) + ADP + phosphate  (intracellular)
   Genes: Mlg_0673 or Mlg_2597

27. acetyl-CoA:3-methyl-2-oxobutanoate C-acetyltransferase (thioester-hydrolysing, carboxymethyl-forming) (MNXR3135_i), EC 2.3.3.13, 4.1.3.12
   H2O + acetyl-CoA(4-) + 3-methyl-2-oxobutanoate ⇌ H(+) + CoA + (2S)-2-isopropylmalate(2-)  (intracellular)
   Genes: Mlg_0551 or MetaCyc_GHAX_569_MONOMER

28. acetaldehyde:NAD+ oxidoreductase (CoA-acetylating) (MNXR353_i), EC 1.2.1.10
   H(+) + NADH(2-) + acetyl-CoA(4-) ⇌ CoA + acetaldehyde + NAD(+)  (intracellular)
   Genes: Mlg_2461 or MetaCyc_GHAX_2413_MONOMER or MetaCyc_GHAX_2513_MONOMER

29. enzyme N6-(dihydrolipoyl)lysine:NAD+ oxidoreductase (MNXR60456_i), EC 1.8.1.4
   H(+) + NADH(2-) + Enzyme N6-(lipoyl)lysine ⇌ dihydrolipoylprotein + NAD(+)  (intracellular)
   Genes: Mlg_0271 or Mlg_1181 or Mlg_2607 or Mlg_0696 or Mlg_0697 or Mlg_0787 or Mlg_0788 or Mlg_2608 or Mlg_2609 or Mlg_0269 or Mlg_0270 or Mlg_2595 or Mlg_2596

30. (S)-lactaldehyde:NAD+ oxidoreductase (MNXR3204_i), EC 1.2.1.-, 1.2.1.21, 1.2.1.22
   H2O + (S)-lactaldehyde + NAD(+) ⇌ 2 H(+) + NADH(2-) + (S)-lactate  (intracellular)

31. (S)-Lactate:NAD+ oxidoreductase (MNXR3215_i), EC 1.1.1.27
   H(+) + NADH(2-) + pyruvate ⇌ (S)-lactate + NAD(+)  (intracellular)

32. (R)-Lactate:NAD+ oxidoreductase (MNXR3212_i), EC 1.1.1.28
   H(+) + NADH(2-) + pyruvate ⇌ (R)-lactate + NAD(+)  (intracellular)

33. (R)-S-Lactoylglutathione hydrolase (MNXR2772_i), EC 3.1.2.6
   H(+) + (R)-lactate + glutathione ⇌ (R)-S-lactoylglutathionate(1-) + H2O  (intracellular)
   Genes: Mlg_1994 or MetaCyc_GHAX_2041_MONOMER

34. (R)-S-Lactoylglutathione methylglyoxal-lyase (isomerizing) (MNXR3231_i), EC 4.4.1.5
   methylglyoxal + glutathione ⇌ (R)-S-lactoylglutathionate(1-)  (intracellular)
   Genes: Mlg_1040

35. Acetyl-CoA:carbon-dioxide ligase (ADP-forming) (MNXR358_i), EC 6.4.1.2
   H(+) + malonyl-CoA(5-) + ADP + phosphate ⇌ acetyl-CoA(4-) + ATP + bicarbonate  (intracellular)
   Genes: Mlg_0025 or Mlg_0026 or Mlg_1238 or Mlg_1843

36. Pyruvate:carbon-dioxide ligase (ADP-forming) (MNXR4112_i), EC 6.4.1.1
   pyruvate + ATP + bicarbonate ⇌ H(+) + oxaloacetate + ADP + phosphate  (intracellular)
   Genes: MetaCyc_GHAX_26_MONOMER

37. Acetyl-CoA:formate C-acetyltransferase (MNXR4175_i), EC 1.97.1.4, 2.3.1.54
   CoA + pyruvate ⇌ acetyl-CoA(4-) + formate  (intracellular)
   Genes: Mlg_0269 or Mlg_0270 or Mlg_0271 or Mlg_1181 or Mlg_2595 or Mlg_2596 or Mlg_2607

38. acetyl-CoA:phosphate acetyltransferase (MNXR4502_i), EC 2.3.1.8
   CoA + acetyl phosphate(2-) ⇌ acetyl-CoA(4-) + phosphate  (intracellular)
   Genes: MetaCyc_GHAX_2430_MONOMER

39. Succinate:ubiquinone oxidoreductase (MNXR35686_i), EC 1.3.5.1
   succinate(2-) + Ubiquinone ⇌ Ubiquinol + fumarate(2-)  (intracellular)
   Genes: Mlg_1332 or Mlg_1333 or Mlg_1334 or Mlg_1335